# Biosynthesis of amino acids - Rheinheimera sp. F8
KEGG pathway rhei01230
Organism: Rheinheimera sp. F8 (Prokaryotes > Bacteria > other Gammaproteobacteria > Rheinheimera)
The steps and any description are KEGG's general ones. This genome's genes are matched to them by orthology.
Class: Pathway map

[Valine/isoleucine biosynthesis, pyruvate => valine / 2-oxobutanoate => isoleucine (module M00019, complete in this genome)]
1) Pyruvate => (S)-2-Acetolactate. (S)-2-Acetolactate + CO2 <=> 2 Pyruvate (R00226, EC 2.2.1.6). Catalysed by acetolactate synthase I/II/III large subunit: ATY27_03310, ATY27_07460, ATY27_07755; acetolactate synthase I/III small subunit: ilvH (ATY27_07455); acetolactate synthase II small subunit: ATY27_03315.
2) (S)-2-Acetolactate <=> 3-Hydroxy-3-methyl-2-oxobutanoic acid (R05071, EC 1.1.1.86). Catalysed by ketol-acid reductoisomerase: ATY27_05810, ATY27_08890.
3) 3-Hydroxy-3-methyl-2-oxobutanoic acid => (R)-2,3-Dihydroxy-3-methylbutanoate. (R)-2,3-Dihydroxy-3-methylbutanoate + NADP+ <=> 3-Hydroxy-3-methyl-2-oxobutanoic acid + NADPH + H+ (R04440, EC 1.1.1.86). Catalysed by ketol-acid reductoisomerase: ATY27_05810, ATY27_08890.
  Alternative to steps 2-3: (S)-2-Acetolactate => (R)-2,3-Dihydroxy-3-methylbutanoate. (R)-2,3-Dihydroxy-3-methylbutanoate + NADP+ <=> (S)-2-Acetolactate + NADPH + H+ (R04439, EC 1.1.1.86). Catalysed by ketol-acid reductoisomerase: ATY27_05810, ATY27_08890.
4) (R)-2,3-Dihydroxy-3-methylbutanoate => 3-Methyl-2-oxobutanoic acid. (R)-2,3-Dihydroxy-3-methylbutanoate <=> 3-Methyl-2-oxobutanoic acid + H2O (R04441, EC 4.2.1.9). Catalysed by dihydroxy-acid dehydratase: ATY27_03320.
5) 3-Methyl-2-oxobutanoic acid <=> L-Valine. L-Valine + 2-Oxoglutarate <=> 3-Methyl-2-oxobutanoic acid + L-Glutamate (R01214, EC 2.6.1.42). Catalysed by branched-chain amino acid aminotransferase: ATY27_03535.
6) New starting compound: 2-Oxobutanoate => (S)-2-Aceto-2-hydroxybutanoate. Pyruvate + 2-Oxobutanoate <=> (S)-2-Aceto-2-hydroxybutanoate + CO2 (R08648, EC 2.2.1.6). Catalysed by acetolactate synthase I/II/III large subunit: ATY27_03310, ATY27_07460, ATY27_07755; acetolactate synthase I/III small subunit: ilvH; acetolactate synthase II small subunit: ATY27_03315.
7) (S)-2-Aceto-2-hydroxybutanoate <=> (R)-3-Hydroxy-3-methyl-2-oxopentanoate (R05069, EC 1.1.1.86). Catalysed by ketol-acid reductoisomerase: ATY27_05810, ATY27_08890.
8) (R)-3-Hydroxy-3-methyl-2-oxopentanoate => (R)-2,3-Dihydroxy-3-methylpentanoate. (R)-2,3-Dihydroxy-3-methylpentanoate + NADP+ <=> (R)-3-Hydroxy-3-methyl-2-oxopentanoate + NADPH + H+ (R05068, EC 1.1.1.86). Catalysed by ketol-acid reductoisomerase: ATY27_05810, ATY27_08890.
9) (R)-2,3-Dihydroxy-3-methylpentanoate => (S)-3-Methyl-2-oxopentanoic acid. (R)-2,3-Dihydroxy-3-methylpentanoate <=> (S)-3-Methyl-2-oxopentanoic acid + H2O (R05070, EC 4.2.1.9). Catalysed by dihydroxy-acid dehydratase: ATY27_03320.
10) (S)-3-Methyl-2-oxopentanoic acid <=> L-Isoleucine. L-Isoleucine + 2-Oxoglutarate <=> (S)-3-Methyl-2-oxopentanoic acid + L-Glutamate (R02199, EC 2.6.1.42). Catalysed by branched-chain amino acid aminotransferase: ATY27_03535.

[Histidine biosynthesis, PRPP => histidine (module M00026, complete in this genome)]
1) 5-Phospho-alpha-D-ribose 1-diphosphate => 1-(5-Phospho-D-ribosyl)-ATP. 1-(5-Phospho-D-ribosyl)-ATP + Diphosphate <=> ATP + 5-Phospho-alpha-D-ribose 1-diphosphate (R01071, EC 2.4.2.17). Catalysed by ATP phosphoribosyltransferase: hisG (ATY27_00590).
2) 1-(5-Phospho-D-ribosyl)-ATP => Phosphoribosyl-AMP. 1-(5-Phospho-D-ribosyl)-ATP + H2O <=> Phosphoribosyl-AMP + Diphosphate (R04035, EC 3.6.1.31). Catalysed by phosphoribosyl-AMP cyclohydrolase / phosphoribosyl-ATP pyrophosphohydrolase: ATY27_00625.
3) Phosphoribosyl-AMP => 5-(5-Phospho-D-ribosylaminoformimino)-1-(5-phosphoribosyl)-imidazole-4-carboxamide. Phosphoribosyl-AMP + H2O <=> 5-(5-Phospho-D-ribosylaminoformimino)-1-(5-phosphoribosyl)-imidazole-4-carboxamide (R04037, EC 3.5.4.19). Catalysed by phosphoribosyl-AMP cyclohydrolase / phosphoribosyl-ATP pyrophosphohydrolase: ATY27_00625.
4) 5-(5-Phospho-D-ribosylaminoformimino)-1-(5-phosphoribosyl)-imidazole-4-carboxamide <=> N-(5'-Phospho-D-1'-ribulosylformimino)-5-amino-1-(5''-phospho-D-ribosyl)-4-imidazolecarboxamide (R04640, EC 5.3.1.16). Catalysed by phosphoribosylformimino-5-aminoimidazole carboxamide ribotide isomerase: ATY27_00615.
5) N-(5'-Phospho-D-1'-ribulosylformimino)-5-amino-1-(5''-phospho-D-ribosyl)-4-imidazolecarboxamide => D-erythro-1-(Imidazol-4-yl)glycerol 3-phosphate. N-(5'-Phospho-D-1'-ribulosylformimino)-5-amino-1-(5''-phospho-D-ribosyl)-4-imidazolecarboxamide + L-Glutamine <=> D-erythro-1-(Imidazol-4-yl)glycerol 3-phosphate + 1-(5'-Phosphoribosyl)-5-amino-4-imidazolecarboxamide + L-Glutamate (R04558, EC 4.3.2.10). Catalysed by imidazole glycerol-phosphate synthase subunit HisF: ATY27_00620; imidazole glycerol-phosphate synthase subunit HisH: ATY27_00610.
6) D-erythro-1-(Imidazol-4-yl)glycerol 3-phosphate => 3-(Imidazol-4-yl)-2-oxopropyl phosphate. D-erythro-1-(Imidazol-4-yl)glycerol 3-phosphate <=> 3-(Imidazol-4-yl)-2-oxopropyl phosphate + H2O (R03457, EC 4.2.1.19). Catalysed by imidazoleglycerol-phosphate dehydratase / histidinol-phosphatase: ATY27_00605.
7) 3-(Imidazol-4-yl)-2-oxopropyl phosphate => L-Histidinol phosphate. L-Histidinol phosphate + 2-Oxoglutarate <=> 3-(Imidazol-4-yl)-2-oxopropyl phosphate + L-Glutamate (R03243, EC 2.6.1.9). Catalysed by histidinol-phosphate aminotransferase: ATY27_00600.
8) L-Histidinol phosphate => L-Histidinol. L-Histidinol phosphate + H2O <=> L-Histidinol + Orthophosphate (R03013, EC 3.1.3.15). Catalysed by imidazoleglycerol-phosphate dehydratase / histidinol-phosphatase: ATY27_00605.
9) L-Histidinol => L-Histidinal. L-Histidinol + NAD+ <=> L-Histidinal + NADH + H+ (R03012, EC 1.1.1.23). Catalysed by histidinol dehydrogenase: hisD (ATY27_00595).
10) L-Histidinal => L-Histidine. L-Histidinal + H2O + NAD+ <=> L-Histidine + NADH + H+ (R01163, EC 1.1.1.23). Catalysed by histidinol dehydrogenase: hisD.

[Shikimate pathway, phosphoenolpyruvate + erythrose-4P => chorismate (module M00022, complete in this genome)]
1) Phosphoenolpyruvate + D-Erythrose 4-phosphate => 2-Dehydro-3-deoxy-D-arabino-heptonate 7-phosphate. Phosphoenolpyruvate + D-Erythrose 4-phosphate + H2O <=> 2-Dehydro-3-deoxy-D-arabino-heptonate 7-phosphate + Orthophosphate (R01826, EC 2.5.1.54). Catalysed by 3-deoxy-7-phosphoheptulonate synthase: ATY27_10995, ATY27_14990, ATY27_18660.
2) 2-Dehydro-3-deoxy-D-arabino-heptonate 7-phosphate => 3-Dehydroquinate. 2-Dehydro-3-deoxy-D-arabino-heptonate 7-phosphate <=> 3-Dehydroquinate + Orthophosphate (R03083, EC 4.2.3.4). Catalysed by 3-dehydroquinate synthase: ATY27_07240, ATY27_17620.
3) 3-Dehydroquinate => 3-Dehydroshikimate. 3-Dehydroquinate <=> 3-Dehydroshikimate + H2O (R03084, EC 4.2.1.10). Catalysed by 3-dehydroquinate dehydratase II: ATY27_09650.
4) 3-Dehydroshikimate => Shikimate. Shikimate + NADP+ <=> 3-Dehydroshikimate + NADPH + H+ (R02413, EC 1.1.1.25). Catalysed by shikimate dehydrogenase: ATY27_01995.
5) Shikimate => Shikimate 3-phosphate. ATP + Shikimate <=> ADP + Shikimate 3-phosphate (R02412, EC 2.7.1.71). Catalysed by shikimate kinase: aroK (ATY27_07235), aroK (ATY27_17625).
6) Shikimate 3-phosphate => 5-O-(1-Carboxyvinyl)-3-phosphoshikimate. Phosphoenolpyruvate + Shikimate 3-phosphate <=> Orthophosphate + 5-O-(1-Carboxyvinyl)-3-phosphoshikimate (R03460, EC 2.5.1.19). Catalysed by 3-phosphoshikimate 1-carboxyvinyltransferase: ATY27_14525.
7) 5-O-(1-Carboxyvinyl)-3-phosphoshikimate => Chorismate. 5-O-(1-Carboxyvinyl)-3-phosphoshikimate <=> Chorismate + Orthophosphate (R01714, EC 4.2.3.5). Catalysed by chorismate synthase: ATY27_03760, ATY27_13180.

[Glycolysis, core module involving three-carbon compounds (module M00002, complete in this genome)]
1) Glycerone phosphate <=> D-Glyceraldehyde 3-phosphate. D-Glyceraldehyde 3-phosphate <=> Glycerone phosphate (R01015, EC 5.3.1.1). Catalysed by triosephosphate isomerase (TIM): ATY27_10540, ATY27_19115.
2) D-Glyceraldehyde 3-phosphate <=> 3-Phospho-D-glyceroyl phosphate. D-Glyceraldehyde 3-phosphate + Orthophosphate + NAD+ <=> 3-Phospho-D-glyceroyl phosphate + NADH + H+ (R01061, EC 1.2.1.12). Catalysed by glyceraldehyde 3-phosphate dehydrogenase (phosphorylating): ATY27_15505, gapA (ATY27_15540).
3) 3-Phospho-D-glyceroyl phosphate <=> 3-Phospho-D-glycerate. ATP + 3-Phospho-D-glycerate <=> ADP + 3-Phospho-D-glyceroyl phosphate (R01512, EC 2.7.2.3). Catalysed by phosphoglycerate kinase: ATY27_04170, ATY27_12770.
4) 3-Phospho-D-glycerate <=> 2-Phospho-D-glycerate. 2-Phospho-D-glycerate <=> 3-Phospho-D-glycerate (R01518, EC 5.4.2.12). Catalysed by 2,3-bisphosphoglycerate-independent phosphoglycerate mutase: ATY27_06940, ATY27_17920.
5) 2-Phospho-D-glycerate <=> Phosphoenolpyruvate. 2-Phospho-D-glycerate <=> Phosphoenolpyruvate + H2O (R00658, EC 4.2.1.11). Catalysed by enolase 1/2/3: eno (ATY27_15955).
6) Phosphoenolpyruvate => Pyruvate. ATP + Pyruvate <=> ADP + Phosphoenolpyruvate (R00200, EC 2.7.1.40). Catalysed by pyruvate kinase: ATY27_14715.

[Threonine biosynthesis, aspartate => homoserine => threonine (module M00018, complete in this genome)]
1) L-Aspartate => 4-Phospho-L-aspartate. ATP + L-Aspartate <=> ADP + 4-Phospho-L-aspartate (R00480, EC 2.7.2.4). Catalysed by aspartate kinase: ATY27_10365, ATY27_19290; bifunctional aspartokinase / homoserine dehydrogenase 1: thrA (ATY27_16215); bifunctional aspartokinase / homoserine dehydrogenase 2: ATY27_07150, ATY27_17710.
2) 4-Phospho-L-aspartate => L-Aspartate 4-semialdehyde. L-Aspartate 4-semialdehyde + Orthophosphate + NADP+ <=> 4-Phospho-L-aspartate + NADPH + H+ (R02291, EC 1.2.1.11). Catalysed by aspartate-semialdehyde dehydrogenase: ATY27_01020.
3) L-Aspartate 4-semialdehyde => L-Homoserine. L-Homoserine + NAD+ <=> L-Aspartate 4-semialdehyde + NADH + H+ (R01773, EC 1.1.1.3). Catalysed by bifunctional aspartokinase / homoserine dehydrogenase 1: thrA; bifunctional aspartokinase / homoserine dehydrogenase 2: ATY27_07150, ATY27_17710. Alternatively: L-Homoserine + NADP+ <=> L-Aspartate 4-semialdehyde + NADPH + H+ (R01775, EC 1.1.1.3). Catalysed by bifunctional aspartokinase / homoserine dehydrogenase 1: thrA; bifunctional aspartokinase / homoserine dehydrogenase 2: ATY27_07150, ATY27_17710.
4) L-Homoserine => O-Phospho-L-homoserine. ATP + L-Homoserine <=> ADP + O-Phospho-L-homoserine (R01771, EC 2.7.1.39). Catalysed by homoserine kinase: ATY27_16210.
5) O-Phospho-L-homoserine => L-Threonine. O-Phospho-L-homoserine + H2O <=> L-Threonine + Orthophosphate (R01466, EC 4.2.3.1). Catalysed by threonine synthase: ATY27_16205.

[Pentose phosphate pathway, non-oxidative phase, fructose-6P => ribose-5P (module M00007, complete in this genome)]
1) D-Fructose 6-phosphate + D-Glyceraldehyde 3-phosphate <=> D-Erythrose 4-phosphate + D-Xylulose 5-phosphate (R01067, EC 2.2.1.1). Catalysed by transketolase: ATY27_04180, ATY27_12760.
2) D-Erythrose 4-phosphate + D-Fructose 6-phosphate <=> Sedoheptulose 7-phosphate + D-Glyceraldehyde 3-phosphate. Sedoheptulose 7-phosphate + D-Glyceraldehyde 3-phosphate <=> D-Erythrose 4-phosphate + D-Fructose 6-phosphate (R08575, EC 2.2.1.2). Catalysed by transaldolase: ATY27_16185.
3) Sedoheptulose 7-phosphate + D-Glyceraldehyde 3-phosphate <=> D-Ribose 5-phosphate + D-Xylulose 5-phosphate (R01641, EC 2.2.1.1). Catalysed by transketolase: ATY27_04180, ATY27_12760.
4) D-Xylulose 5-phosphate <=> D-Ribulose 5-phosphate. D-Ribulose 5-phosphate <=> D-Xylulose 5-phosphate (R01529, EC 5.1.3.1). Catalysed by ribulose-phosphate 3-epimerase: ATY27_07270, ATY27_17590.
5) D-Ribulose 5-phosphate <=> D-Ribose 5-phosphate. D-Ribose 5-phosphate <=> D-Ribulose 5-phosphate (R01056, EC 5.3.1.6). Catalysed by ribose 5-phosphate isomerase A: ATY27_00380.

[Serine biosynthesis, glycerate-3P => serine (module M00020, complete in this genome)]
1) 3-Phospho-D-glycerate <=> 3-Phosphonooxypyruvate. 3-Phospho-D-glycerate + NAD+ <=> 3-Phosphonooxypyruvate + NADH + H+ (R01513, EC 1.1.1.95). Catalysed by D-3-phosphoglycerate dehydrogenase / 2-oxoglutarate reductase: ATY27_00385.
2) 3-Phosphonooxypyruvate <=> O-Phospho-L-serine. O-Phospho-L-serine + 2-Oxoglutarate <=> 3-Phosphonooxypyruvate + L-Glutamate (R04173, EC 2.6.1.52). Catalysed by phosphoserine aminotransferase: ATY27_14520.
3) O-Phospho-L-serine => L-Serine. O-Phospho-L-serine + H2O <=> L-Serine + Orthophosphate (R00582, EC 3.1.3.3). Catalysed by phosphoserine phosphatase: ATY27_10895, ATY27_18760.

[Citrate cycle, first carbon oxidation, oxaloacetate => 2-oxoglutarate (module M00010, complete in this genome)]
1) Oxaloacetate + Acetyl-CoA => Citrate. Citrate + CoA <=> Acetyl-CoA + H2O + Oxaloacetate (R00351, EC 2.3.3.5). Catalysed by 2-methylcitrate synthase: ATY27_14250.
2) Citrate => Isocitrate. Citrate <=> cis-Aconitate + H2O (R01325, EC 4.2.1.3). Catalysed by aconitate hydratase 2 / 2-methylisocitrate dehydratase: ATY27_06560, ATY27_18300. Then: Isocitrate <=> cis-Aconitate + H2O (R01900, EC 4.2.1.3). Catalysed by aconitate hydratase 2 / 2-methylisocitrate dehydratase: ATY27_06560, ATY27_18300. Alternatively: Citrate <=> Isocitrate (R01324, EC 4.2.1.3). Catalysed by aconitate hydratase 2 / 2-methylisocitrate dehydratase: ATY27_06560, ATY27_18300.
3) Isocitrate => 2-Oxoglutarate. Isocitrate + NAD+ <=> 2-Oxoglutarate + CO2 + NADH + H+ (R00709, EC 1.1.1.41). Catalysed by isocitrate dehydrogenase (NAD+): ATY27_01415.

[Proline biosynthesis, glutamate => proline (module M00015, complete in this genome)]
1) L-Glutamate => L-Glutamyl 5-phosphate. ATP + L-Glutamate <=> ADP + L-Glutamyl 5-phosphate (R00239, EC 2.7.2.11). Catalysed by glutamate 5-kinase: ATY27_07515.
2) L-Glutamyl 5-phosphate => L-Glutamate 5-semialdehyde. L-Glutamate 5-semialdehyde + Orthophosphate + NADP+ <=> L-Glutamyl 5-phosphate + NADPH + H+ (R03313, EC 1.2.1.41). Catalysed by glutamate-5-semialdehyde dehydrogenase: ATY27_07520.
3) L-Glutamate 5-semialdehyde => (S)-1-Pyrroline-5-carboxylate. L-Glutamate 5-semialdehyde <=> (S)-1-Pyrroline-5-carboxylate + H2O (R03314). Non-enzymatic.
4) (S)-1-Pyrroline-5-carboxylate => L-Proline. L-Proline + NADP+ <=> (S)-1-Pyrroline-5-carboxylate + NADPH + H+ (R01251, EC 1.5.1.2). Catalysed by pyrroline-5-carboxylate reductase: ATY27_04245, ATY27_12695.

[Arginine biosynthesis, ornithine => arginine (module M00844, complete in this genome)]
1) Carbamoyl phosphate + L-Ornithine => L-Citrulline. Carbamoyl phosphate + L-Ornithine <=> Orthophosphate + L-Citrulline (R01398, EC 2.1.3.3). Catalysed by ornithine carbamoyltransferase: ATY27_07190, ATY27_17670.
2) L-Citrulline + L-Aspartate => N-(L-Arginino)succinate. ATP + L-Citrulline + L-Aspartate <=> AMP + Diphosphate + N-(L-Arginino)succinate (R01954, EC 6.3.4.5). Catalysed by argininosuccinate synthase: ATY27_07195, ATY27_17665.
3) N-(L-Arginino)succinate => L-Arginine + Fumarate. N-(L-Arginino)succinate <=> Fumarate + L-Arginine (R01086, EC 4.3.2.1). Catalysed by argininosuccinate lyase: ATY27_07200, ATY27_17660.

[Cysteine biosynthesis, serine => cysteine (module M00021, complete in this genome)]
1) L-Serine => O-Acetyl-L-serine. L-Serine + Acetyl-CoA <=> O-Acetyl-L-serine + CoA (R00586, EC 2.3.1.30). Catalysed by serine O-acetyltransferase: ATY27_15720, ATY27_16820.
2) O-Acetyl-L-serine + Hydrogen sulfide => L-Cysteine. O-Acetyl-L-serine + Hydrogen sulfide <=> L-Cysteine + Acetate (R00897, EC 2.5.1.47). Catalysed by cysteine synthase: ATY27_13290.

[Methionine biosynthesis, aspartate => homoserine => methionine (module M00017, partly present)]
1) L-Aspartate => 4-Phospho-L-aspartate. Reaction R00480 (ATY27_10365, ATY27_19290, thrA, ATY27_07150, ATY27_17710), as in step 1 of module M00018.
2) 4-Phospho-L-aspartate => L-Aspartate 4-semialdehyde. Reaction R02291 (ATY27_01020), as in step 2 of module M00018.
3) L-Aspartate 4-semialdehyde => L-Homoserine. Reaction R01773 (thrA, ATY27_07150, ATY27_17710), as in step 3 of module M00018. Alternatively: Reaction R01775 (thrA, ATY27_07150, ATY27_17710), as in step 3 of module M00018.
4) L-Homoserine => O-Succinyl-L-homoserine. Succinyl-CoA + L-Homoserine <=> CoA + O-Succinyl-L-homoserine (R01777, EC 2.3.1.46). Catalysed by homoserine O-acetyltransferase/O-succinyltransferase: ATY27_06380, ATY27_18480; homoserine O-succinyltransferase/O-acetyltransferase: ATY27_15865.
5) O-Succinyl-L-homoserine => L-Cystathionine. O-Succinyl-L-homoserine + L-Cysteine <=> L-Cystathionine + Succinate (R03260, EC 2.5.1.48). Catalysed by cystathionine gamma-synthase: ATY27_07145, ATY27_17715.
6) From the product of step 3: L-Homoserine => O-Phospho-L-homoserine. Reaction R01771 (ATY27_16210), as in step 4 of module M00018.
7) O-Phospho-L-homoserine => L-Cystathionine. Reaction R13363. No gene is listed for this step.
8) L-Cystathionine => L-Homocysteine. Reaction R01286. No gene is listed for this step.
9) L-Homocysteine => L-Methionine. 5-Methyltetrahydrofolate + L-Homocysteine <=> Tetrahydrofolate + L-Methionine (R00946, EC 2.1.1.13). Catalysed by 5-methyltetrahydrofolate--homocysteine methyltransferase: ATY27_15855. Alternatively: 5-Methyltetrahydropteroyltri-L-glutamate + L-Homocysteine <=> Tetrahydropteroyltri-L-glutamate + L-Methionine (R04405, EC 2.1.1.14). Catalysed by 5-methyltetrahydropteroyltriglutamate--homocysteine methyltransferase: ATY27_03415.

[Lysine biosynthesis, succinyl-DAP pathway, aspartate => lysine (module M00016, partly present)]
1) L-Aspartate => 4-Phospho-L-aspartate. Reaction R00480 (ATY27_10365, ATY27_19290, thrA, ATY27_07150, ATY27_17710), as in step 1 of module M00018.
2) 4-Phospho-L-aspartate => L-Aspartate 4-semialdehyde. Reaction R02291 (ATY27_01020), as in step 2 of module M00018.
3) L-Aspartate 4-semialdehyde => (2S,4S)-4-Hydroxy-2,3,4,5-tetrahydrodipicolinate. Reaction R10147. No gene is listed for this step.
4) (2S,4S)-4-Hydroxy-2,3,4,5-tetrahydrodipicolinate => 2,3,4,5-Tetrahydrodipicolinate. 2,3,4,5-Tetrahydrodipicolinate + NAD+ + H2O <=> (2S,4S)-4-Hydroxy-2,3,4,5-tetrahydrodipicolinate + NADH + H+ (R04198, EC 1.17.1.8). Catalysed by 4-hydroxy-tetrahydrodipicolinate reductase: ATY27_10490, ATY27_19165. Alternatively: 2,3,4,5-Tetrahydrodipicolinate + NADP+ + H2O <=> (2S,4S)-4-Hydroxy-2,3,4,5-tetrahydrodipicolinate + NADPH + H+ (R04199, EC 1.17.1.8). Catalysed by 4-hydroxy-tetrahydrodipicolinate reductase: ATY27_10490, ATY27_19165.
5) 2,3,4,5-Tetrahydrodipicolinate => N-Succinyl-2-L-amino-6-oxoheptanedioate. Succinyl-CoA + 2,3,4,5-Tetrahydrodipicolinate + H2O <=> CoA + N-Succinyl-2-L-amino-6-oxoheptanedioate (R04365, EC 2.3.1.117). Catalysed by 2,3,4,5-tetrahydropyridine-2,6-dicarboxylate N-succinyltransferase: dapD (ATY27_01330).
6) N-Succinyl-2-L-amino-6-oxoheptanedioate => N-Succinyl-LL-2,6-diaminoheptanedioate. N-Succinyl-LL-2,6-diaminoheptanedioate + 2-Oxoglutarate <=> N-Succinyl-2-L-amino-6-oxoheptanedioate + L-Glutamate (R04475, EC 2.6.1.17). Catalysed by acetylornithine/N-succinyldiaminopimelate aminotransferase: ATY27_14615, ATY27_16890.
7) N-Succinyl-LL-2,6-diaminoheptanedioate => LL-2,6-Diaminoheptanedioate. Reaction R02734. No gene is listed for this step.
8) LL-2,6-Diaminoheptanedioate => meso-2,6-Diaminoheptanedioate. Reaction R02735. No gene is listed for this step.
9) meso-2,6-Diaminoheptanedioate => L-Lysine. meso-2,6-Diaminoheptanedioate <=> L-Lysine + CO2 (R00451, EC 4.1.1.20). Catalysed by diaminopimelate decarboxylase: ATY27_04080, ATY27_12860.

[Arginine biosynthesis, glutamate => acetylcitrulline => arginine (module M00845, partly present)]
1) L-Glutamate => N-Acetyl-L-glutamate. Acetyl-CoA + L-Glutamate <=> CoA + N-Acetyl-L-glutamate (R00259, EC 2.3.1.1). Catalysed by amino-acid N-acetyltransferase: ATY27_07535.
2) N-Acetyl-L-glutamate => N-Acetyl-L-glutamate 5-phosphate. ATP + N-Acetyl-L-glutamate <=> ADP + N-Acetyl-L-glutamate 5-phosphate (R02649, EC 2.7.2.8). Catalysed by acetylglutamate kinase: ATY27_07185, ATY27_17675.
3) N-Acetyl-L-glutamate 5-phosphate => N-Acetyl-L-glutamate 5-semialdehyde. N-Acetyl-L-glutamate 5-semialdehyde + Orthophosphate + NADP+ <=> N-Acetyl-L-glutamate 5-phosphate + NADPH + H+ (R03443, EC 1.2.1.38). Catalysed by N-acetyl-gamma-glutamyl-phosphate reductase: ATY27_07180, ATY27_17680.
4) N-Acetyl-L-glutamate 5-semialdehyde => N-Acetylornithine. N-Acetylornithine + 2-Oxoglutarate <=> N-Acetyl-L-glutamate 5-semialdehyde + L-Glutamate (R02283, EC 2.6.1.11). Catalysed by acetylornithine/N-succinyldiaminopimelate aminotransferase: ATY27_14615, ATY27_16890.
5) N-Acetylornithine + Carbamoyl phosphate => N-Acetyl-L-citrulline. Reaction R07245. No gene is listed for this step.
6) N-Acetyl-L-citrulline => L-Citrulline. Reaction R09107. No gene is listed for this step.
7) L-Citrulline + L-Aspartate => N-(L-Arginino)succinate. Reaction R01954 (ATY27_07195, ATY27_17665), as in step 2 of module M00844.
8) N-(L-Arginino)succinate => L-Arginine + Fumarate. Reaction R01086 (ATY27_07200, ATY27_17660), as in step 3 of module M00844.

[Phenylalanine biosynthesis, chorismate => phenylpyruvate => phenylalanine (module M00024, partly present)]
1) Chorismate <=> Prephenate (R01715, EC 5.4.99.5). Catalysed by chorismate mutase / prephenate dehydratase: pheA (ATY27_01875); chorismate mutase / prephenate dehydrogenase: tyrA (ATY27_11000), tyrA (ATY27_18655).
2) Prephenate => Phenylpyruvate. Prephenate <=> Phenylpyruvate + H2O + CO2 (R01373, EC 4.2.1.51). Catalysed by chorismate mutase / prephenate dehydratase: pheA.
3) Phenylpyruvate => L-Phenylalanine. L-Phenylalanine + 2-Oxoglutarate <=> Phenylpyruvate + L-Glutamate (R00694, EC 2.6.1.1, 2.6.1.9). Catalysed by aspartate aminotransferase: ATY27_01830; histidinol-phosphate aminotransferase: ATY27_00600.

[Tyrosine biosynthesis, chorismate => HPP => tyrosine (module M00025, partly present)]
1) Chorismate => Prephenate. Reaction R01715 (pheA, tyrA), as in step 1 of module M00024.
2) Prephenate => 3-(4-Hydroxyphenyl)pyruvate. Prephenate + NAD+ <=> 3-(4-Hydroxyphenyl)pyruvate + CO2 + NADH + H+ (R01728, EC 1.3.1.12). Catalysed by chorismate mutase / prephenate dehydrogenase: tyrA.
3) 3-(4-Hydroxyphenyl)pyruvate => L-Tyrosine. L-Tyrosine + 2-Oxoglutarate <=> 3-(4-Hydroxyphenyl)pyruvate + L-Glutamate (R00734, EC 2.6.1.1, 2.6.1.9). Catalysed by aspartate aminotransferase: ATY27_01830; histidinol-phosphate aminotransferase: ATY27_00600.

[Cysteine biosynthesis, methionine => cysteine (module M00609, partly present)]
1) L-Methionine => S-Adenosyl-L-methionine. Orthophosphate + Diphosphate + S-Adenosyl-L-methionine <=> ATP + L-Methionine + H2O (R00177, EC 2.5.1.6). Catalysed by S-adenosylmethionine synthetase: ATY27_04185, ATY27_12755.
2) S-Adenosyl-L-methionine => S-Adenosyl-L-homocysteine. Reaction R10404. No gene is listed for this step.
3) S-Adenosyl-L-homocysteine => S-Ribosyl-L-homocysteine. S-Adenosyl-L-homocysteine + H2O <=> S-Ribosyl-L-homocysteine + Adenine (R00194, EC 3.2.2.9). Catalysed by adenosylhomocysteine nucleosidase: ATY27_10765, ATY27_18890.
4) S-Ribosyl-L-homocysteine => L-Homocysteine. S-Ribosyl-L-homocysteine <=> (S)-4,5-Dihydroxypentane-2,3-dione + L-Homocysteine (R01291, EC 4.4.1.21). Catalysed by S-ribosylhomocysteine lyase: ATY27_10450, ATY27_19205.
5) L-Homocysteine => L-Cystathionine. Reaction R10305. No gene is listed for this step.
6) L-Cystathionine => L-Cysteine. Reaction R01001. No gene is listed for this step.

[Formaldehyde assimilation, ribulose monophosphate pathway (module M00345, partly present)]
1) D-Ribulose 5-phosphate + Formaldehyde <=> D-arabino-Hex-3-ulose 6-phosphate. Reaction R05338. No gene is listed for this step.
2) D-arabino-Hex-3-ulose 6-phosphate <=> D-Fructose 6-phosphate. Reaction R05339. No gene is listed for this step.
3) D-Fructose 6-phosphate <=> D-Fructose 1,6-bisphosphate. ATP + D-Fructose 6-phosphate <=> ADP + D-Fructose 1,6-bisphosphate (R00756, EC 2.7.1.11). Catalysed by 6-phosphofructokinase 1: ATY27_14725.
4) D-Fructose 1,6-bisphosphate <=> D-Glyceraldehyde 3-phosphate. D-Fructose 1,6-bisphosphate <=> Glycerone phosphate + D-Glyceraldehyde 3-phosphate (R01068, EC 4.1.2.13). Catalysed by fructose-bisphosphate aldolase, class II: ATY27_04165, ATY27_12775.

[Further reactions]
  L-Threonine => 2-Oxobutanoate. L-Threonine <=> 2-Oxobutanoate + Ammonia (R00996, EC 4.3.1.19). Catalysed by threonine dehydratase: ATY27_03325.
  L-Arogenate => L-Phenylalanine. L-Arogenate <=> L-Phenylalanine + H2O + CO2 (R00691, EC 4.2.1.51). Catalysed by chorismate mutase / prephenate dehydratase: pheA.
  D-Ribose 5-phosphate => 5-Phospho-alpha-D-ribose 1-diphosphate. ATP + D-Ribose 5-phosphate <=> AMP + 5-Phospho-alpha-D-ribose 1-diphosphate (R01049, EC 2.7.6.1). Catalysed by ribose-phosphate pyrophosphokinase: ATY27_10055, ATY27_19600.
  L-Aspartate <=> Oxaloacetate. L-Aspartate + 2-Oxoglutarate <=> Oxaloacetate + L-Glutamate (R00355, EC 2.6.1.1). Catalysed by aspartate aminotransferase: ATY27_01830.
  L-Aspartate => L-Asparagine. ATP + L-Aspartate + L-Glutamine + H2O <=> AMP + Diphosphate + L-Asparagine + L-Glutamate (R00578, EC 6.3.5.4). Catalysed by asparagine synthase (glutamine-hydrolysing): ATY27_00040, ATY27_03985, ATY27_12955, asnB (ATY27_13365).
  L-Glutamate => L-Glutamine. ATP + L-Glutamate + Ammonia <=> ADP + Orthophosphate + L-Glutamine (R00253, EC 6.3.1.2). Catalysed by glutamine synthetase: glnA (ATY27_07015), glnA (ATY27_17845).
  L-Glutamine => L-Glutamate. 2 L-Glutamate + NADP+ <=> L-Glutamine + 2-Oxoglutarate + NADPH + H+ (R00114, EC 1.4.1.13). Catalysed by glutamate synthase (NADPH) large chain: gltB (ATY27_11065), gltB (ATY27_18590); glutamate synthase (NADPH) small chain: ATY27_11060, ATY27_18595.
  L-Threonine <=> Glycine. L-Threonine <=> Glycine + Acetaldehyde (R00751, EC 4.1.2.48). Catalysed by threonine aldolase: ATY27_15330.
  Glycine <=> L-Serine. 5,10-Methylenetetrahydrofolate + Glycine + H2O <=> Tetrahydrofolate + L-Serine (R00945, EC 2.1.2.1). Catalysed by glycine hydroxymethyltransferase: glyA (ATY27_04475), glyA (ATY27_12465).
  L-Serine => Pyruvate. L-Serine <=> Pyruvate + Ammonia (R00220, EC 4.3.1.17, 4.3.1.19). Catalysed by L-serine dehydratase: ATY27_13320; threonine dehydratase: ATY27_03325.
  2-Oxoglutarate <=> L-Glutamate. L-Alanine + 2-Oxoglutarate <=> Pyruvate + L-Glutamate (R00258, EC 2.6.1.2). Catalysed by alanine-synthesizing transaminase: ATY27_15795.
  (S)-1-Pyrroline-5-carboxylate => L-Proline. L-Proline + NAD+ <=> (S)-1-Pyrroline-5-carboxylate + NADH + H+ (R01248, EC 1.5.1.2). Catalysed by pyrroline-5-carboxylate reductase: ATY27_04245, ATY27_12695.
  O-Phospho-L-serine => L-Cysteine. O-Phospho-L-serine + Hydrogen sulfide <=> L-Cysteine + Orthophosphate (R07274, EC 2.5.1.47). Catalysed by cysteine synthase: ATY27_13290.
  L-Phenylalanine => L-Tyrosine. Tetrahydrobiopterin + L-Phenylalanine + Oxygen <=> Dihydrobiopterin + L-Tyrosine + H2O (R01795, EC 1.14.16.1). Catalysed by phenylalanine-4-hydroxylase: phhA (ATY27_04585), phhA (ATY27_12355).
  L-Histidinol => L-Histidine. L-Histidinol + 2 NAD+ + H2O <=> L-Histidine + 2 NADH + 2 H+ (R01158, EC 1.1.1.23). Catalysed by histidinol dehydrogenase: hisD.
  L-Leucine <=> 4-Methyl-2-oxopentanoate. L-Leucine + 2-Oxoglutarate <=> 4-Methyl-2-oxopentanoate + L-Glutamate (R01090, EC 2.6.1.42). Catalysed by branched-chain amino acid aminotransferase: ATY27_03535.

[Modules complete in this genome]
  Valine/isoleucine biosynthesis, pyruvate => valine / 2-oxobutanoate => isoleucine (M00019)
  Serine biosynthesis, glycerate-3P => serine (M00020)
  Cysteine biosynthesis, serine => cysteine (M00021)
  Shikimate pathway, phosphoenolpyruvate + erythrose-4P => chorismate (M00022)
  Histidine biosynthesis, PRPP => histidine (M00026)
  Citrate cycle, first carbon oxidation, oxaloacetate => 2-oxoglutarate (M00010)
  Glycolysis, core module involving three-carbon compounds (M00002)
  PRPP biosynthesis, ribose-5P => PRPP (M00005)
  Pentose phosphate pathway, non-oxidative phase, fructose-6P => ribose-5P (M00007)
  Proline biosynthesis, glutamate => proline (M00015)
  Threonine biosynthesis, aspartate => homoserine => threonine (M00018)
  Isoleucine biosynthesis, threonine => 2-oxobutanoate => isoleucine (M00570)
  Arginine biosynthesis, ornithine => arginine (M00844)
